One subsystem of FNED7-bin-1 (celawson87/reverseEcology), a genome-scale metabolic model of an organism or community that the file does not name: 41 reactions and 31 genes.
The model file names no subsystems; reactions are grouped by the subsystem or pathway that their identifiers have in BiGG, VMH, KEGG or MetaCyc, so a group may be only a fragment of its pathway.

reaction | equation | compartment | EC | gene rule | PMID
ATP:AMP phosphotransferase | ATP + AMP + H+ ⇌ 2 ADP | cytosol | 2.7.4.3 | FNED7-bin-1_CDS_1691 | -
1-(5-Phospho-D-ribosyl)-5-amino-4-imidazolecarboxylate carboxy-lyase | H+ + 5'-Phosphoribosyl-4-carboxy-5-aminoimidazole → CO2 + AIR | cytosol | 4.1.1.21 | (FNED7-bin-1_CDS_2249 and FNED7-bin-1_CDS_2248) or FNED7-bin-1_CDS_2249 or FNED7-bin-1_CDS_2248 | -
2 Formamido N1 5 phosphoribosylacetamidine cyclo ligase ADP forming | ATP + 5'-Phosphoribosylformylglycinamidine ⇌ ADP + Phosphate + H+ + AIR | cytosol | 6.3.3.1 | FNED7-bin-1_CDS_2445 or FNED7-bin-1_CDS_2445 | -
Adenosine ribohydrolase | H2O + Adenosine ⇌ D-Ribose + Adenine | cytosol | 3.2.2.1, 3.2.2.7, 3.2.2.8 | FNED7-bin-1_CDS_2219 | -
AMP diphosphate phospho D ribosyltransferase | PRPP + Adenine → PPi + AMP + H+ | cytosol | 2.4.2.7, 2.4.2.8 | FNED7-bin-1_CDS_1898 | -
Adenosine phosphate alpha D ribosyltransferase | Phosphate + Adenosine ⇌ Adenine + Ribose 1-phosphate | cytosol | 2.4.2.1 | FNED7-bin-1_CDS_1642 | -
Deoxyadenosine:orthophosphate ribosyltransferase | Phosphate + Deoxyadenosine ⇌ Adenine + deoxyribose-1-phosphate | cytosol | 2.4.2.1 | FNED7-bin-1_CDS_1642 | -
Deoxyguanosine:orthophosphate ribosyltransferase | Phosphate + Deoxyguanosine ⇌ Guanine + deoxyribose-1-phosphate | cytosol | 2.4.2.1, 2.4.2.4 | FNED7-bin-1_CDS_1642 | -
guanosine phosphate alpha D ribosyltransferase | Phosphate + Guanosine ⇌ Guanine + Ribose 1-phosphate | cytosol | 2.4.2.1, 2.4.2.15 | FNED7-bin-1_CDS_1642 | -
GMP diphosphate 5 phospho alpha D ribosyltransferase | PRPP + Guanine → PPi + H+ + GMP | cytosol | 2.4.2.22, 2.4.2.7, 2.4.2.8 | FNED7-bin-1_CDS_1842 | -
ATP GMP phosphotransferase | ATP + H+ + GMP ⇌ ADP + GDP | cytosol | 2.7.4.8 | FNED7-bin-1_CDS_2831 or FNED7-bin-1_CDS_2831 | -
Guanine aminohydrolase | H2O + H+ + Guanine → NH3 + XAN | cytosol | 3.5.4.3 | FNED7-bin-1_CDS_1785 | -
XMP:pyrophosphate phosphoribosyltransferase | PRPP + XAN → PPi + H+ + XMP | cytosol | 2.4.2.22, 2.4.2.8 | FNED7-bin-1_CDS_1842 | -
Xanthosine-5'-phosphate:L-glutamine amido-ligase (AMP-forming) | H2O + ATP + L-Glutamine + XMP → PPi + AMP + L-Glutamate + 3 H+ + GMP | cytosol | 6.3.5.2 | FNED7-bin-1_CDS_1660 | -
IMP:NAD+ oxidoreductase | H2O + NAD + IMP ⇌ NADH + H+ + XMP | cytosol | 1.1.1.205 | FNED7-bin-1_CDS_1662 or FNED7-bin-1_CDS_2310 or FNED7-bin-1_CDS_1856 | -
Xanthosine:orthophosphate ribosyltransferase | Phosphate + Xanthosine ⇌ XAN + Ribose 1-phosphate | cytosol | 2.4.2.-, 2.4.2.1 | FNED7-bin-1_CDS_1642 | -
inosine phosphate alpha D ribosyltransferase | Phosphate + Inosine ⇌ HYXN + Ribose 1-phosphate | cytosol | 2.4.2.1, 2.4.2.15 | FNED7-bin-1_CDS_1642 | -
IMP diphosphate phospho D ribosyltransferase | PRPP + HYXN → PPi + H+ + IMP | cytosol | 2.4.2.8 | FNED7-bin-1_CDS_1842 | -
IMP:L-aspartate ligase (GDP-forming) | GTP + L-Aspartate + IMP → Phosphate + GDP + 2 H+ + Adenylosuccinate | cytosol | 6.3.4.4 | FNED7-bin-1_CDS_2436 | -
N6 1 2 dicarboxyethylAMP AMP lyase fumarate forming | Adenylosuccinate ⇌ AMP + Fumarate | cytosol | 4.3.2.2 | FNED7-bin-1_CDS_2438 or FNED7-bin-1_CDS_2438 | -
1 5 Phosphoribosyl 5 amino 4 N succinocarboxamide imidazole AMP lyase | SAICAR ⇌ H+ + Fumarate + AICAR | cytosol | 4.3.2.2 | FNED7-bin-1_CDS_2438 or FNED7-bin-1_CDS_2438 | -
10 Formyltetrahydrofolate 5 phosphoribosyl 5 amino 4 imidazolecarboxamide formyltransferase | 10-Formyltetrahydrofolate + AICAR ⇌ Tetrahydrofolate + FAICAR | cytosol | 2.1.2.3 | FNED7-bin-1_CDS_1652 and FNED7-bin-1_CDS_1652 | -
10 Formyltetrahydrofolate 5 phosphoribosylglycinamide formyltransferase | 10-Formyltetrahydrofolate + GAR ⇌ H+ + Tetrahydrofolate + N-Formyl-GAR | cytosol | 2.1.2.2 | FNED7-bin-1_CDS_1653 or FNED7-bin-1_CDS_1653 | -
5 Phosphoribosylformylglycinamide L glutamine amido ligase ADP forming | H2O + ATP + L-Glutamine + N-Formyl-GAR → ADP + Phosphate + L-Glutamate + H+ + 5'-Phosphoribosylformylglycinamidine | cytosol | 6.3.5.3 | FNED7-bin-1_CDS_2440 and FNED7-bin-1_CDS_2441 and FNED7-bin-1_CDS_2442 | -
IMP 1,2-hydrolase (decyclizing) | H2O + IMP ⇌ FAICAR | cytosol | 2.1.2.3, 3.5.4.10 | FNED7-bin-1_CDS_1652 and FNED7-bin-1_CDS_1652 | -
Deoxyinosine:orthophosphate ribosyltransferase | Phosphate + Deoxyinosine ⇌ HYXN + deoxyribose-1-phosphate | cytosol | 2.4.2.1, 2.4.2.4 | FNED7-bin-1_CDS_1642 | -
5 phosphoribosylamine diphosphate phospho alpha D ribosyltransferase glutamate amidating | H2O + L-Glutamine + PRPP → PPi + L-Glutamate + H+ + 5-Phosphoribosylamine | cytosol | 2.4.2.14 | FNED7-bin-1_CDS_2444 or FNED7-bin-1_CDS_2885 | -
5-Phospho-D-ribosylamine:glycine ligase (ADP-forming) | ATP + Glycine + 5-Phosphoribosylamine → ADP + Phosphate + H+ + GAR | cytosol | 6.3.4.13 | FNED7-bin-1_CDS_2437 | -
ATP GDP phosphotransferase | ATP + GDP ⇌ ADP + GTP | cytosol | 2.7.4.6 | FNED7-bin-1_CDS_2145 | -
ATP:(d)GMP phosphotransferase | ATP + H+ + dGMP ⇌ ADP + dGDP | cytosol | 2.7.4.12, 2.7.4.8 | FNED7-bin-1_CDS_2831 or FNED7-bin-1_CDS_2831 | -
ATP dGDP phosphotransferase | ATP + dGDP ⇌ ADP + dGTP | cytosol | 2.7.4.6 | FNED7-bin-1_CDS_2145 | -
dGTP triphosphohydrolase | H2O + dGTP ⇌ Deoxyguanosine + Triphosphate | cytosol | 3.1.5.1 | FNED7-bin-1_CDS_2352 | -
1 5 Phosphoribosyl 5 amino 4 carboxyimidazole L aspartate ligase ADP forming | ATP + L-Aspartate + 5'-Phosphoribosyl-4-carboxy-5-aminoimidazole → ADP + Phosphate + H+ + SAICAR | cytosol | 6.3.2.6 | FNED7-bin-1_CDS_2439 or FNED7-bin-1_CDS_2445 | -
ATP IDP phosphotransferase | ATP + IDP ⇌ ADP + ITP | cytosol | 2.7.4.6 | FNED7-bin-1_CDS_2145 | -
ATP GTP 3 diphosphotransferase | ATP + GTP ⇌ AMP + 2 H+ + Guanosine 5'-triphosphate,3'-diphosphate | cytosol | 2.7.6.5 | FNED7-bin-1_CDS_2859 | -
ATP dAMP phosphotransferase | ATP + H+ + dAMP ⇌ ADP + dADP | cytosol | 2.7.4.11, 2.7.4.3 | FNED7-bin-1_CDS_1691 | -
ATP dADP phosphotransferase | ATP + dADP ⇌ ADP + dATP | cytosol | 2.7.4.6 | FNED7-bin-1_CDS_2145 | -
ATP:adenosine 5'-phosphotransferase | ATP + Adenosine ⇌ ADP + AMP + H+ | cytosol | 2.7.1.20, 2.7.1.74 | FNED7-bin-1_CDS_2897 or FNED7-bin-1_CDS_2620 | -
5-Hydroxyisourate amidohydrolase | H2O + 5-Hydroxyisourate → H+ + 5-Hydroxy-2-oxo-4-ureido-2,5-dihydro-1H-imidazole-5-carboxylate | cytosol | 3.5.2.17 | FNED7-bin-1_CDS_2837 | -
Deoxyadenosine aminohydrolase | H2O + H+ + Deoxyadenosine → NH3 + Deoxyinosine | cytosol | 3.5.4.4 | FNED7-bin-1_CDS_1785 | -
Adenosine aminohydrolase | H2O + H+ + Adenosine → NH3 + Inosine | cytosol | 3.5.4.4 | FNED7-bin-1_CDS_1785 | -

Genes: FNED7-bin-1_CDS_1842, FNED7-bin-1_CDS_1642, FNED7-bin-1_CDS_2438, FNED7-bin-1_CDS_1691, FNED7-bin-1_CDS_2249, FNED7-bin-1_CDS_2248, FNED7-bin-1_CDS_1660, FNED7-bin-1_CDS_2219, FNED7-bin-1_CDS_1898, FNED7-bin-1_CDS_2444, FNED7-bin-1_CDS_2885, FNED7-bin-1_CDS_2145, FNED7-bin-1_CDS_2436, FNED7-bin-1_CDS_2352, FNED7-bin-1_CDS_2831, FNED7-bin-1_CDS_2439, FNED7-bin-1_CDS_2445, FNED7-bin-1_CDS_1652, FNED7-bin-1_CDS_2437, FNED7-bin-1_CDS_2859, FNED7-bin-1_CDS_1662, FNED7-bin-1_CDS_2310, FNED7-bin-1_CDS_1856, FNED7-bin-1_CDS_2440, FNED7-bin-1_CDS_2441, FNED7-bin-1_CDS_2442, FNED7-bin-1_CDS_2897, FNED7-bin-1_CDS_2620, FNED7-bin-1_CDS_2837, FNED7-bin-1_CDS_1785, FNED7-bin-1_CDS_1653

Subsystem: Purine metabolism